# Fatty acid biosynthesis - Clostridium felsineum DSM 793
KEGG pathway caun00061
Organism: Clostridium felsineum DSM 793 (Prokaryotes > Bacteria > Clostridia > Clostridium)
Projected from a reference pathway through KEGG orthologs, so not all of it need apply to this organism.
Class: Metabolism > Lipid metabolism

Fatty acid biosynthesis, elongation (module M00083, complete in this genome):
(1) Acetyl-[acyl-carrier protein] + Malonyl-[acyl-carrier protein] => Acetoacetyl-[acp]. Acetyl-[acyl-carrier protein] + Malonyl-[acyl-carrier protein] <=> Acetoacetyl-[acp] + CO2 + Acyl-carrier protein (R04355, EC 2.3.1.179). Catalysed by 3-oxoacyl-[acyl-carrier-protein] synthase II: CLAUR_016850, fabF_1 (CLAUR_030330), fabF_2 (CLAUR_036420).
(2) Acetoacetyl-[acp] <=> (3R)-3-Hydroxybutanoyl-[acyl-carrier protein]. (3R)-3-Hydroxybutanoyl-[acyl-carrier protein] + NADP+ <=> Acetoacetyl-[acp] + NADPH + H+ (R04533, EC 1.1.1.100). Catalysed by 3-oxoacyl-[acyl-carrier protein] reductase: fabG_1 (CLAUR_016920), fabG_2 (CLAUR_030320), fabG_3 (CLAUR_031380), fabG_4 (CLAUR_036450), fabG_5 (CLAUR_038380), fabG_6 (CLAUR_038390), fabG_7 (CLAUR_042720).
(3) (3R)-3-Hydroxybutanoyl-[acyl-carrier protein] <=> But-2-enoyl-[acyl-carrier protein]. (3R)-3-Hydroxybutanoyl-[acyl-carrier protein] <=> But-2-enoyl-[acyl-carrier protein] + H2O (R04428, EC 4.2.1.59). Catalysed by 3-hydroxyacyl-[acyl-carrier-protein] dehydratase: fabZ_1 (CLAUR_016900), fabZ_2 (CLAUR_030350).
(4) But-2-enoyl-[acyl-carrier protein] <=> Butyryl-[acp]. Butyryl-[acp] + NAD+ <=> But-2-enoyl-[acyl-carrier protein] + NADH + H+ (R04429, EC 1.3.1.9). Catalysed by enoyl-[acyl-carrier protein] reductase II: CLAUR_030300.
(5) Butyryl-[acp] + Malonyl-[acyl-carrier protein] => 3-Oxohexanoyl-[acp]. Butyryl-[acp] + Malonyl-[acyl-carrier protein] <=> 3-Oxohexanoyl-[acp] + CO2 + Acyl-carrier protein (R04952, EC 2.3.1.179). Catalysed by 3-oxoacyl-[acyl-carrier-protein] synthase II: CLAUR_016850, fabF_1, fabF_2.
(6) 3-Oxohexanoyl-[acp] <=> (3R)-3-Hydroxyhexanoyl-[acyl-carrier protein]. (3R)-3-Hydroxyhexanoyl-[acyl-carrier protein] + NADP+ <=> 3-Oxohexanoyl-[acp] + NADPH + H+ (R04953, EC 1.1.1.100). Catalysed by 3-oxoacyl-[acyl-carrier protein] reductase: fabG_1, fabG_2, fabG_3, fabG_4, fabG_5, fabG_6, fabG_7.
(7) (3R)-3-Hydroxyhexanoyl-[acyl-carrier protein] <=> trans-Hex-2-enoyl-[acp]. (3R)-3-Hydroxyhexanoyl-[acyl-carrier protein] <=> trans-Hex-2-enoyl-[acp] + H2O (R04954, EC 4.2.1.59). Catalysed by 3-hydroxyacyl-[acyl-carrier-protein] dehydratase: fabZ_1, fabZ_2.
(8) trans-Hex-2-enoyl-[acp] <=> Hexanoyl-[acp]. Hexanoyl-[acp] + NAD+ <=> trans-Hex-2-enoyl-[acp] + NADH + H+ (R04955, EC 1.3.1.9). Catalysed by enoyl-[acyl-carrier protein] reductase II: CLAUR_030300.
(9) Hexanoyl-[acp] + Malonyl-[acyl-carrier protein] => 3-Oxooctanoyl-[acp]. Hexanoyl-[acp] + Malonyl-[acyl-carrier protein] <=> 3-Oxooctanoyl-[acp] + CO2 + Acyl-carrier protein (R04957, EC 2.3.1.179). Catalysed by 3-oxoacyl-[acyl-carrier-protein] synthase II: CLAUR_016850, fabF_1, fabF_2.
(10) 3-Oxooctanoyl-[acp] <=> (3R)-3-Hydroxyoctanoyl-[acyl-carrier protein]. (3R)-3-Hydroxyoctanoyl-[acyl-carrier protein] + NADP+ <=> 3-Oxooctanoyl-[acp] + NADPH + H+ (R04536, EC 1.1.1.100). Catalysed by 3-oxoacyl-[acyl-carrier protein] reductase: fabG_1, fabG_2, fabG_3, fabG_4, fabG_5, fabG_6, fabG_7.
(11) (3R)-3-Hydroxyoctanoyl-[acyl-carrier protein] <=> trans-Oct-2-enoyl-[acp]. (3R)-3-Hydroxyoctanoyl-[acyl-carrier protein] <=> trans-Oct-2-enoyl-[acp] + H2O (R04537, EC 4.2.1.59). Catalysed by 3-hydroxyacyl-[acyl-carrier-protein] dehydratase: fabZ_1, fabZ_2.
(12) trans-Oct-2-enoyl-[acp] <=> Octanoyl-[acp]. Octanoyl-[acp] + NAD+ <=> trans-Oct-2-enoyl-[acp] + NADH + H+ (R04958, EC 1.3.1.9). Catalysed by enoyl-[acyl-carrier protein] reductase II: CLAUR_030300.
(13) Octanoyl-[acp] + Malonyl-[acyl-carrier protein] => 3-Oxodecanoyl-[acp]. Octanoyl-[acp] + Malonyl-[acyl-carrier protein] <=> 3-Oxodecanoyl-[acp] + CO2 + Acyl-carrier protein (R04960, EC 2.3.1.179). Catalysed by 3-oxoacyl-[acyl-carrier-protein] synthase II: CLAUR_016850, fabF_1, fabF_2.
(14) 3-Oxodecanoyl-[acp] <=> (3R)-3-Hydroxydecanoyl-[acyl-carrier protein]. (3R)-3-Hydroxydecanoyl-[acyl-carrier protein] + NADP+ <=> 3-Oxodecanoyl-[acp] + NADPH (R04534, EC 1.1.1.100). Catalysed by 3-oxoacyl-[acyl-carrier protein] reductase: fabG_1, fabG_2, fabG_3, fabG_4, fabG_5, fabG_6, fabG_7.
(15) (3R)-3-Hydroxydecanoyl-[acyl-carrier protein] <=> trans-Dec-2-enoyl-[acp]. (3R)-3-Hydroxydecanoyl-[acyl-carrier protein] <=> trans-Dec-2-enoyl-[acp] + H2O (R04535, EC 4.2.1.59). Catalysed by 3-hydroxyacyl-[acyl-carrier-protein] dehydratase: fabZ_1, fabZ_2.
(16) trans-Dec-2-enoyl-[acp] <=> Decanoyl-[acp]. Decanoyl-[acp] + NAD+ <=> trans-Dec-2-enoyl-[acp] + NADH + H+ (R04961, EC 1.3.1.9). Catalysed by enoyl-[acyl-carrier protein] reductase II: CLAUR_030300.
(17) Decanoyl-[acp] + Malonyl-[acyl-carrier protein] => 3-Oxododecanoyl-[acp]. Decanoyl-[acp] + Malonyl-[acyl-carrier protein] <=> 3-Oxododecanoyl-[acp] + CO2 + Acyl-carrier protein (R04963, EC 2.3.1.179). Catalysed by 3-oxoacyl-[acyl-carrier-protein] synthase II: CLAUR_016850, fabF_1, fabF_2.
(18) 3-Oxododecanoyl-[acp] <=> (3R)-3-Hydroxydodecanoyl-[acyl-carrier protein]. (3R)-3-Hydroxydodecanoyl-[acyl-carrier protein] + NADP+ <=> 3-Oxododecanoyl-[acp] + NADPH + H+ (R04964, EC 1.1.1.100). Catalysed by 3-oxoacyl-[acyl-carrier protein] reductase: fabG_1, fabG_2, fabG_3, fabG_4, fabG_5, fabG_6, fabG_7.
(19) (3R)-3-Hydroxydodecanoyl-[acyl-carrier protein] <=> trans-Dodec-2-enoyl-[acp]. (3R)-3-Hydroxydodecanoyl-[acyl-carrier protein] <=> trans-Dodec-2-enoyl-[acp] + H2O (R04965, EC 4.2.1.59). Catalysed by 3-hydroxyacyl-[acyl-carrier-protein] dehydratase: fabZ_1, fabZ_2.
(20) trans-Dodec-2-enoyl-[acp] <=> Dodecanoyl-[acyl-carrier protein]. Dodecanoyl-[acyl-carrier protein] + NAD+ <=> trans-Dodec-2-enoyl-[acp] + NADH + H+ (R04724, EC 1.3.1.9). Catalysed by enoyl-[acyl-carrier protein] reductase II: CLAUR_030300.
(21) Dodecanoyl-[acyl-carrier protein] + Malonyl-[acyl-carrier protein] => 3-Oxotetradecanoyl-[acp]. Dodecanoyl-[acyl-carrier protein] + Malonyl-[acyl-carrier protein] <=> 3-Oxotetradecanoyl-[acp] + CO2 + Acyl-carrier protein (R04726, EC 2.3.1.179). Catalysed by 3-oxoacyl-[acyl-carrier-protein] synthase II: CLAUR_016850, fabF_1, fabF_2.
(22) 3-Oxotetradecanoyl-[acp] <=> (3R)-3-Hydroxytetradecanoyl-[acyl-carrier protein]. (3R)-3-Hydroxytetradecanoyl-[acyl-carrier protein] + NADP+ <=> 3-Oxotetradecanoyl-[acp] + NADPH + H+ (R04566, EC 1.1.1.100). Catalysed by 3-oxoacyl-[acyl-carrier protein] reductase: fabG_1, fabG_2, fabG_3, fabG_4, fabG_5, fabG_6, fabG_7.
(23) (3R)-3-Hydroxytetradecanoyl-[acyl-carrier protein] <=> trans-Tetradec-2-enoyl-[acp]. (3R)-3-Hydroxytetradecanoyl-[acyl-carrier protein] <=> trans-Tetradec-2-enoyl-[acp] + H2O (R04568, EC 4.2.1.59). Catalysed by 3-hydroxyacyl-[acyl-carrier-protein] dehydratase: fabZ_1, fabZ_2.
(24) trans-Tetradec-2-enoyl-[acp] <=> Tetradecanoyl-[acp]. Tetradecanoyl-[acp] + NAD+ <=> trans-Tetradec-2-enoyl-[acp] + NADH + H+ (R04966, EC 1.3.1.9). Catalysed by enoyl-[acyl-carrier protein] reductase II: CLAUR_030300.
(25) Tetradecanoyl-[acp] + Malonyl-[acyl-carrier protein] => 3-Oxohexadecanoyl-[acp]. Tetradecanoyl-[acp] + Malonyl-[acyl-carrier protein] <=> 3-Oxohexadecanoyl-[acp] + CO2 + Acyl-carrier protein (R04968, EC 2.3.1.179). Catalysed by 3-oxoacyl-[acyl-carrier-protein] synthase II: CLAUR_016850, fabF_1, fabF_2.
(26) 3-Oxohexadecanoyl-[acp] <=> (3R)-3-Hydroxypalmitoyl-[acyl-carrier protein]. (3R)-3-Hydroxypalmitoyl-[acyl-carrier protein] + NADP+ <=> 3-Oxohexadecanoyl-[acp] + NADPH + H+ (R04543, EC 1.1.1.100). Catalysed by 3-oxoacyl-[acyl-carrier protein] reductase: fabG_1, fabG_2, fabG_3, fabG_4, fabG_5, fabG_6, fabG_7.
(27) (3R)-3-Hydroxypalmitoyl-[acyl-carrier protein] <=> trans-Hexadec-2-enoyl-[acp]. (3R)-3-Hydroxypalmitoyl-[acyl-carrier protein] <=> trans-Hexadec-2-enoyl-[acp] + H2O (R04544, EC 4.2.1.59). Catalysed by 3-hydroxyacyl-[acyl-carrier-protein] dehydratase: fabZ_1, fabZ_2.
(28) trans-Hexadec-2-enoyl-[acp] <=> Hexadecanoyl-[acp]. Hexadecanoyl-[acp] + NAD+ <=> trans-Hexadec-2-enoyl-[acp] + NADH + H+ (R04969, EC 1.3.1.9). Catalysed by enoyl-[acyl-carrier protein] reductase II: CLAUR_030300.

Fatty acid biosynthesis, initiation (module M00082, complete in this genome):
(1) Acetyl-CoA <=> Malonyl-CoA. ATP + Acetyl-CoA + HCO3- <=> ADP + Orthophosphate + Malonyl-CoA (R00742, EC 6.4.1.2). Catalysed by acetyl-CoA carboxylase, biotin carboxylase subunit: cfiB (CLAUR_001780), accC (CLAUR_030360); acetyl-CoA carboxylase carboxyl transferase subunit alpha: accA_1 (CLAUR_001800), accA_2 (CLAUR_030380); acetyl-CoA carboxylase carboxyl transferase subunit beta: accD_1 (CLAUR_001810), accD_2 (CLAUR_030370); acetyl-CoA carboxylase biotin carboxyl carrier protein: accB_1 (CLAUR_001790), accB_2 (CLAUR_030340).
(2) Malonyl-CoA => Malonyl-[acyl-carrier protein]. Malonyl-CoA + Acyl-carrier protein <=> CoA + Malonyl-[acyl-carrier protein] (R01626, EC 2.3.1.39). Catalysed by [acyl-carrier-protein] S-malonyltransferase: CLAUR_001850, fenF_1 (CLAUR_003010), fenF_2 (CLAUR_012540), CLAUR_012630, fabD_1 (CLAUR_016930), fabD_2 (CLAUR_030310).
(3) From the substrate of step 1: Acetyl-CoA => Acetyl-[acyl-carrier protein]. Reaction R01624. No gene is listed for this step.
(4) Acetyl-[acyl-carrier protein] + Malonyl-[acyl-carrier protein] => Acetoacetyl-[acp]. Reaction R04355 (CLAUR_016850, fabF_1, fabF_2), as in step 1 of module M00083.
* Alternative to steps 3-4: Acetyl-CoA + Malonyl-[acyl-carrier protein] => Acetoacetyl-[acp]. Acetyl-CoA + Malonyl-[acyl-carrier protein] <=> Acetoacetyl-[acp] + CoA + CO2 (R10707, EC 2.3.1.180). Catalysed by 3-oxoacyl-[acyl-carrier-protein] synthase III: fabH_1 (CLAUR_001880), fabH_2 (CLAUR_015380), fabH_3 (CLAUR_030280), fabH_4 (CLAUR_032510), fabH_5 (CLAUR_036440).

Further reactions:
* Hexadecanoic acid => Palmitoyl-CoA. ATP + Hexadecanoic acid + CoA <=> AMP + Palmitoyl-CoA + Diphosphate (R01280, EC 6.2.1.3). Catalysed by long-chain-fatty-acid---CoA ligase: CLAUR_012670, menE_3 (CLAUR_032630).
* Acyl-[acyl-carrier protein] + Malonyl-[acyl-carrier protein] => 3-Oxoacyl-[acyl-carrier protein]. Acyl-[acyl-carrier protein] + Malonyl-[acyl-carrier protein] <=> 3-Oxoacyl-[acyl-carrier protein] + CO2 + Acyl-carrier protein (R02768, EC 2.3.1.179). Catalysed by 3-oxoacyl-[acyl-carrier-protein] synthase II: CLAUR_016850, fabF_1, fabF_2.
* 3-Oxoacyl-[acyl-carrier protein] <=> (3R)-3-Hydroxyacyl-[acyl-carrier protein]. (3R)-3-Hydroxyacyl-[acyl-carrier protein] + NADP+ <=> 3-Oxoacyl-[acyl-carrier protein] + NADPH + H+ (R02767, EC 1.1.1.100). Catalysed by 3-oxoacyl-[acyl-carrier protein] reductase: fabG_1, fabG_2, fabG_3, fabG_4, fabG_5, fabG_6, fabG_7.
* (3R)-3-Hydroxyacyl-[acyl-carrier protein] <=> trans-2,3-Dehydroacyl-[acyl-carrier protein]. (3R)-3-Hydroxyacyl-[acyl-carrier protein] <=> trans-2,3-Dehydroacyl-[acyl-carrier protein] + H2O (R10208, EC 4.2.1.59). Catalysed by 3-hydroxyacyl-[acyl-carrier-protein] dehydratase: fabZ_1, fabZ_2.
* trans-2,3-Dehydroacyl-[acyl-carrier protein] <=> Acyl-[acyl-carrier protein]. Acyl-[acyl-carrier protein] + NAD+ <=> trans-2,3-Dehydroacyl-[acyl-carrier protein] + NADH + H+ (R01403, EC 1.3.1.9). Catalysed by enoyl-[acyl-carrier protein] reductase II: CLAUR_030300.
* Hexadecanoyl-[acp] + Malonyl-[acyl-carrier protein] => 3-Oxostearoyl-[acp]. Hexadecanoyl-[acp] + Malonyl-[acyl-carrier protein] <=> 3-Oxostearoyl-[acp] + Acyl-carrier protein + CO2 (R07762, EC 2.3.1.179). Catalysed by 3-oxoacyl-[acyl-carrier-protein] synthase II: CLAUR_016850, fabF_1, fabF_2.
* 3-Oxostearoyl-[acp] <=> (3R)-3-Hydroxyoctadecanoyl-[acyl-carrier protein]. 3-Oxostearoyl-[acp] + NADPH + H+ <=> (3R)-3-Hydroxyoctadecanoyl-[acyl-carrier protein] + NADP+ (R07763, EC 1.1.1.100). Catalysed by 3-oxoacyl-[acyl-carrier protein] reductase: fabG_1, fabG_2, fabG_3, fabG_4, fabG_5, fabG_6, fabG_7.
* (3R)-3-Hydroxyoctadecanoyl-[acyl-carrier protein] <=> (2E)-Octadecenoyl-[acp]. (3R)-3-Hydroxyoctadecanoyl-[acyl-carrier protein] <=> (2E)-Octadecenoyl-[acp] + H2O (R07764, EC 2.3.1.-, 4.2.1.-). Catalysed by 3-hydroxyacyl-[acyl-carrier-protein] dehydratase: fabZ_1, fabZ_2.
* (2E)-Octadecenoyl-[acp] <=> Octadecanoyl-[acyl-carrier protein]. (2E)-Octadecenoyl-[acp] + NADH + H+ <=> Octadecanoyl-[acyl-carrier protein] + NAD+ (R07765, EC 1.3.1.9). Catalysed by enoyl-[acyl-carrier protein] reductase II: CLAUR_030300.
* Long-chain fatty acid => Long-chain acyl-CoA. ATP + Long-chain fatty acid + CoA <=> AMP + Diphosphate + Long-chain acyl-CoA (R00390, EC 6.2.1.3). Catalysed by long-chain-fatty-acid---CoA ligase: CLAUR_012670, menE_3.

Other genes on the map:
* acpP_1 (CLAUR_007770): Acyl carrier protein [K02078]
* acpP_2 (CLAUR_012660): Acyl carrier protein [K02078]
* acpP_3 (CLAUR_016910): Acyl carrier protein [K02078]
* acpP_4 (CLAUR_030290): Acyl carrier protein [K02078]
* CLAUR_032500: hypothetical protein [K02078]

Modules complete in this genome:
* beta-Oxidation, acyl-CoA synthesis (M00086)
* Fatty acid biosynthesis, initiation (M00082)
* Fatty acid biosynthesis, elongation (M00083)
